A KEGG organism pathway
Organism: Planktothrix pseudagardhii (Prokaryotes > Bacteria > Cyanobacteriota > Planktothrix) (part 1 of 3)
Genes are placed on KEGG's reference pathway by orthology. The organism may not use every step.

[Reaction sequence 1 (genes listed for only part of it)]
1) Geranylgeranyl diphosphate <=> Prephytoene diphosphate. 2 Geranylgeranyl diphosphate <=> Diphosphate + Prephytoene diphosphate (R02065, EC 2.5.1.32). Catalysed by 15-cis-phytoene synthase: crtB (NO713_04488).
2) Prephytoene diphosphate <=> 15-cis-Phytoene. Prephytoene diphosphate <=> Diphosphate + 15-cis-Phytoene (R04218, EC 2.5.1.32). Catalysed by 15-cis-phytoene synthase: crtB.
3) 15-cis-Phytoene <=> 15,9'-dicis-Phytofluene. 15-cis-Phytoene + Plastoquinone <=> 15,9'-dicis-Phytofluene + Plastoquinol (R09653, EC 1.3.5.5). Catalysed by 15-cis-phytoene desaturase: pds (NO713_04487).
4) 15,9'-dicis-Phytofluene <=> 9,15,9'-tricis-zeta-Carotene. 15,9'-dicis-Phytofluene + Plastoquinone <=> 9,15,9'-tricis-zeta-Carotene + Plastoquinol (R09654, EC 1.3.5.5). Catalysed by 15-cis-phytoene desaturase: pds.
5) 9,15,9'-tricis-zeta-Carotene <=> 9,9'-dicis-zeta-Carotene (R09655, EC 5.2.1.12). Catalysed by zeta-carotene isomerase: Z-ISO (NO713_00448).
6) 9,9'-dicis-zeta-Carotene <=> 7,9,9'-tricis-Neurosporene. 9,9'-dicis-zeta-Carotene + Quinone <=> 7,9,9'-tricis-Neurosporene + Hydroquinone (R09656, EC 1.3.5.6). Catalysed by zeta-carotene desaturase: crtQ (NO713_02569).
7) 7,9,9'-tricis-Neurosporene <=> 7,9,7',9'-tetracis-Lycopene. 7,9,9'-tricis-Neurosporene + Quinone <=> 7,9,7',9'-tetracis-Lycopene + Hydroquinone (R09658, EC 1.3.5.6). Catalysed by zeta-carotene desaturase: crtQ.
8) 7,9,7',9'-tetracis-Lycopene <=> Lycopene (R07512, EC 5.2.1.13). Catalysed by prolycopene isomerase: CRTISO (NO713_03656).
9) From the product of step 2: 15-cis-Phytoene <=> all-trans-Phytofluene. Reaction R09692. No gene is listed for this step.
10) all-trans-Phytofluene <=> all-trans-zeta-Carotene. all-trans-Phytofluene + Acceptor <=> all-trans-zeta-Carotene + Reduced acceptor (R04787, EC 1.3.5.5). Catalysed by 15-cis-phytoene desaturase: pds.
11) all-trans-zeta-Carotene <=> all-trans-Neurosporene. all-trans-zeta-Carotene + Reduced acceptor + Oxygen <=> all-trans-Neurosporene + 2 H2O + Acceptor (R04798, EC 1.3.5.6). Catalysed by zeta-carotene desaturase: crtQ.
12) all-trans-Neurosporene <=> Lycopene. all-trans-Neurosporene + Reduced acceptor + Oxygen <=> Lycopene + Acceptor + 2 H2O (R04800, EC 1.3.5.6). Catalysed by zeta-carotene desaturase: crtQ.

[Reaction sequence 2]
1) Pyruvate <=> (S)-2-Acetolactate. (S)-2-Acetolactate + CO2 <=> 2 Pyruvate (R00226, EC 2.2.1.6). Catalysed by acetolactate synthase I/II/III large subunit: alsS (NO713_00494), ilvY (NO713_04137), ilvB (NO713_05618); acetolactate synthase I/III small subunit: ilvH (NO713_03657).
2) (S)-2-Acetolactate <=> 3-Hydroxy-3-methyl-2-oxobutanoic acid (R05071, EC 1.1.1.86). Catalysed by ketol-acid reductoisomerase: ilvC (NO713_02262).
3) 3-Hydroxy-3-methyl-2-oxobutanoic acid <=> (R)-2,3-Dihydroxy-3-methylbutanoate. (R)-2,3-Dihydroxy-3-methylbutanoate + NADP+ <=> 3-Hydroxy-3-methyl-2-oxobutanoic acid + NADPH + H+ (R04440, EC 1.1.1.86). Catalysed by ketol-acid reductoisomerase: ilvC.
  Alternative to steps 2-3: (S)-2-Acetolactate => (R)-2,3-Dihydroxy-3-methylbutanoate. (R)-2,3-Dihydroxy-3-methylbutanoate + NADP+ <=> (S)-2-Acetolactate + NADPH + H+ (R04439, EC 1.1.1.86). Catalysed by ketol-acid reductoisomerase: ilvC.
4) (R)-2,3-Dihydroxy-3-methylbutanoate <=> 3-Methyl-2-oxobutanoic acid. (R)-2,3-Dihydroxy-3-methylbutanoate <=> 3-Methyl-2-oxobutanoic acid + H2O (R04441, EC 4.2.1.9). Catalysed by dihydroxy-acid dehydratase: ilvD (NO713_03361).
5) 3-Methyl-2-oxobutanoic acid <=> L-Valine. L-Valine + 2-Oxoglutarate <=> 3-Methyl-2-oxobutanoic acid + L-Glutamate (R01214, EC 2.6.1.42). Catalysed by branched-chain amino acid aminotransferase: ilvE (NO713_01537).
6) New starting compound: 2-Oxobutanoate <=> (S)-2-Aceto-2-hydroxybutanoate. Pyruvate + 2-Oxobutanoate <=> (S)-2-Aceto-2-hydroxybutanoate + CO2 (R08648, EC 2.2.1.6). Catalysed by acetolactate synthase I/II/III large subunit: alsS, ilvY, ilvB; acetolactate synthase I/III small subunit: ilvH.
7) (S)-2-Aceto-2-hydroxybutanoate <=> (R)-3-Hydroxy-3-methyl-2-oxopentanoate (R05069, EC 1.1.1.86). Catalysed by ketol-acid reductoisomerase: ilvC.
8) (R)-3-Hydroxy-3-methyl-2-oxopentanoate <=> (R)-2,3-Dihydroxy-3-methylpentanoate. (R)-2,3-Dihydroxy-3-methylpentanoate + NADP+ <=> (R)-3-Hydroxy-3-methyl-2-oxopentanoate + NADPH + H+ (R05068, EC 1.1.1.86). Catalysed by ketol-acid reductoisomerase: ilvC.
9) (R)-2,3-Dihydroxy-3-methylpentanoate <=> (S)-3-Methyl-2-oxopentanoic acid. (R)-2,3-Dihydroxy-3-methylpentanoate <=> (S)-3-Methyl-2-oxopentanoic acid + H2O (R05070, EC 4.2.1.9). Catalysed by dihydroxy-acid dehydratase: ilvD.
10) (S)-3-Methyl-2-oxopentanoic acid <=> L-Isoleucine. L-Isoleucine + 2-Oxoglutarate <=> (S)-3-Methyl-2-oxopentanoic acid + L-Glutamate (R02199, EC 2.6.1.42). Catalysed by branched-chain amino acid aminotransferase: ilvE.

[Reaction sequence 3 (genes listed for only part of it)]
1) L-Glutamate <=> L-Glutamyl-tRNA(Glu). tRNA(Glu) + L-Glutamate + ATP <=> L-Glutamyl-tRNA(Glu) + Diphosphate + AMP (R05578, EC 6.1.1.17). Catalysed by glutamyl-tRNA synthetase: gltX (NO713_00863).
2) L-Glutamyl-tRNA(Glu) <=> (S)-4-Amino-5-oxopentanoate. L-Glutamyl-tRNA(Glu) + NADPH + H+ <=> (S)-4-Amino-5-oxopentanoate + tRNA(Glu) + NADP+ (R04109, EC 1.2.1.70). Catalysed by glutamyl-tRNA reductase: hemA (NO713_04855).
3) (S)-4-Amino-5-oxopentanoate <=> 5-Aminolevulinate. 5-Aminolevulinate <=> (S)-4-Amino-5-oxopentanoate (R02272, EC 5.4.3.8). Catalysed by glutamate-1-semialdehyde 2,1-aminomutase: hemL (NO713_00706).
4) 5-Aminolevulinate <=> Porphobilinogen. 2 5-Aminolevulinate <=> Porphobilinogen + 2 H2O (R00036, EC 4.2.1.24). Catalysed by porphobilinogen synthase: hemB (NO713_02288).
5) Porphobilinogen <=> Hydroxymethylbilane. 4 Porphobilinogen + H2O <=> Hydroxymethylbilane + 4 Ammonia (R00084, EC 2.5.1.61). Catalysed by hydroxymethylbilane synthase: hemC (NO713_04920).
6) Hydroxymethylbilane <=> Uroporphyrinogen III. Hydroxymethylbilane <=> Uroporphyrinogen III + H2O (R03165, EC 4.2.1.75). Catalysed by uroporphyrinogen III methyltransferase / synthase: hemD (NO713_00078).
7) Uroporphyrinogen III <=> Coproporphyrinogen III. Uroporphyrinogen III <=> Coproporphyrinogen III + 4 CO2 (R03197, EC 4.1.1.37). Catalysed by uroporphyrinogen decarboxylase: hemE (NO713_04157).
8) Coproporphyrinogen III <=> Protoporphyrinogen IX. Coproporphyrinogen III + Oxygen <=> Protoporphyrinogen IX + 2 CO2 + 2 H2O (R03220, EC 1.3.3.3). Catalysed by coproporphyrinogen III oxidase: hemF1 (NO713_04847). Alternatively: Coproporphyrinogen III + 2 S-Adenosyl-L-methionine <=> Protoporphyrinogen IX + 2 CO2 + 2 L-Methionine + 2 5'-Deoxyadenosine (R06895, EC 1.3.98.3). Catalysed by oxygen-independent coproporphyrinogen III oxidase: hemN (NO713_03021).
9) Protoporphyrinogen IX => Protoporphyrin. Reaction R03222 or R09489 or R12605. No gene is listed for this step.
10) Protoporphyrin <=> Heme. Protoporphyrin + Fe2+ <=> Heme + 2 H+ (R00310, EC 4.98.1.1). Catalysed by protoporphyrin/coproporphyrin ferrochelatase: NO713_01573, hemH (NO713_05429).

[Reaction sequence 4]
1) D-Glyceraldehyde 3-phosphate + Pyruvate <=> 1-Deoxy-D-xylulose 5-phosphate. Pyruvate + D-Glyceraldehyde 3-phosphate <=> 1-Deoxy-D-xylulose 5-phosphate + CO2 (R05636, EC 2.2.1.7). Catalysed by 1-deoxy-D-xylulose-5-phosphate synthase: dxs (NO713_05590).
2) 1-Deoxy-D-xylulose 5-phosphate <=> 2-C-Methyl-D-erythritol 4-phosphate. 2-C-Methyl-D-erythritol 4-phosphate + NADP+ <=> 1-Deoxy-D-xylulose 5-phosphate + NADPH + H+ (R05688, EC 1.1.1.267). Catalysed by 1-deoxy-D-xylulose-5-phosphate reductoisomerase: dxr (NO713_02548).
3) 2-C-Methyl-D-erythritol 4-phosphate <=> 4-(Cytidine 5'-diphospho)-2-C-methyl-D-erythritol. 2-C-Methyl-D-erythritol 4-phosphate + CTP <=> 4-(Cytidine 5'-diphospho)-2-C-methyl-D-erythritol + Diphosphate (R05633, EC 2.7.7.60). Catalysed by 2-C-methyl-D-erythritol 4-phosphate cytidylyltransferase: ispD (NO713_03885).
4) 4-(Cytidine 5'-diphospho)-2-C-methyl-D-erythritol <=> 2-Phospho-4-(cytidine 5'-diphospho)-2-C-methyl-D-erythritol. 4-(Cytidine 5'-diphospho)-2-C-methyl-D-erythritol + ATP <=> 2-Phospho-4-(cytidine 5'-diphospho)-2-C-methyl-D-erythritol + ADP (R05634, EC 2.7.1.148). Catalysed by 4-diphosphocytidyl-2-C-methyl-D-erythritol kinase: ispE (NO713_04402).
5) 2-Phospho-4-(cytidine 5'-diphospho)-2-C-methyl-D-erythritol <=> 2-C-Methyl-D-erythritol 2,4-cyclodiphosphate. 2-Phospho-4-(cytidine 5'-diphospho)-2-C-methyl-D-erythritol <=> 2-C-Methyl-D-erythritol 2,4-cyclodiphosphate + CMP (R05637, EC 4.6.1.12). Catalysed by 2-C-methyl-D-erythritol 2,4-cyclodiphosphate synthase: ispF (NO713_04445).
6) 2-C-Methyl-D-erythritol 2,4-cyclodiphosphate <=> 1-Hydroxy-2-methyl-2-butenyl 4-diphosphate. 2-C-Methyl-D-erythritol 2,4-cyclodiphosphate + 2 Reduced ferredoxin <=> 1-Hydroxy-2-methyl-2-butenyl 4-diphosphate + H2O + 2 Oxidized ferredoxin (R08689, EC 1.17.7.1). Catalysed by (E)-4-hydroxy-3-methylbut-2-enyl-diphosphate synthase: ispG (NO713_02960). Alternatively: 1-Hydroxy-2-methyl-2-butenyl 4-diphosphate + H2O + Oxidized flavodoxin <=> 2-C-Methyl-D-erythritol 2,4-cyclodiphosphate + Reduced flavodoxin (R10859, EC 1.17.7.3). Catalysed by (E)-4-hydroxy-3-methylbut-2-enyl-diphosphate synthase: ispG.
7) 1-Hydroxy-2-methyl-2-butenyl 4-diphosphate <=> Isopentenyl diphosphate. 1-Hydroxy-2-methyl-2-butenyl 4-diphosphate + 2 Reduced ferredoxin + 2 H+ <=> Isopentenyl diphosphate + 2 Oxidized ferredoxin + H2O (R05884, EC 1.17.7.4). Catalysed by 4-hydroxy-3-methylbut-2-en-1-yl diphosphate reductase: ispH (NO713_03557).
8) Isopentenyl diphosphate <=> Dimethylallyl diphosphate (R01123, EC 5.3.3.2). Catalysed by isopentenyl-diphosphate Delta-isomerase: fni (NO713_03579).

[Reaction sequence 5]
1) L-Aspartate <=> 4-Phospho-L-aspartate. ATP + L-Aspartate <=> ADP + 4-Phospho-L-aspartate (R00480, EC 2.7.2.4). Catalysed by aspartate kinase: lysC (NO713_02166).
2) 4-Phospho-L-aspartate <=> L-Aspartate 4-semialdehyde. L-Aspartate 4-semialdehyde + Orthophosphate + NADP+ <=> 4-Phospho-L-aspartate + NADPH + H+ (R02291, EC 1.2.1.11). Catalysed by aspartate-semialdehyde dehydrogenase: asd (NO713_04951).
3) L-Aspartate 4-semialdehyde <=> (2S,4S)-4-Hydroxy-2,3,4,5-tetrahydrodipicolinate. L-Aspartate 4-semialdehyde + Pyruvate <=> (2S,4S)-4-Hydroxy-2,3,4,5-tetrahydrodipicolinate + H2O (R10147, EC 4.3.3.7). Catalysed by 4-hydroxy-tetrahydrodipicolinate synthase: dapA (NO713_04952).
4) (2S,4S)-4-Hydroxy-2,3,4,5-tetrahydrodipicolinate <=> 2,3,4,5-Tetrahydrodipicolinate. 2,3,4,5-Tetrahydrodipicolinate + NAD+ + H2O <=> (2S,4S)-4-Hydroxy-2,3,4,5-tetrahydrodipicolinate + NADH + H+ (R04198, EC 1.17.1.8). Catalysed by 4-hydroxy-tetrahydrodipicolinate reductase: dapB (NO713_01336). Alternatively: 2,3,4,5-Tetrahydrodipicolinate + NADP+ + H2O <=> (2S,4S)-4-Hydroxy-2,3,4,5-tetrahydrodipicolinate + NADPH + H+ (R04199, EC 1.17.1.8). Catalysed by 4-hydroxy-tetrahydrodipicolinate reductase: dapB.
5) 2,3,4,5-Tetrahydrodipicolinate <=> LL-2,6-Diaminoheptanedioate. LL-2,6-Diaminoheptanedioate + 2-Oxoglutarate <=> 2,3,4,5-Tetrahydrodipicolinate + L-Glutamate + H2O (R07613, EC 2.6.1.83). Catalysed by LL-diaminopimelate aminotransferase: dapL (NO713_02780), dapL1 (NO713_04774).
6) LL-2,6-Diaminoheptanedioate <=> meso-2,6-Diaminoheptanedioate (R02735, EC 5.1.1.7). Catalysed by diaminopimelate epimerase: dapF (NO713_02154).
7) meso-2,6-Diaminoheptanedioate <=> L-Lysine. meso-2,6-Diaminoheptanedioate <=> L-Lysine + CO2 (R00451, EC 4.1.1.20). Catalysed by diaminopimelate decarboxylase: lysA (NO713_00256).

[Reaction sequence 6]
1) Chorismate <=> Anthranilate. Chorismate + Ammonia <=> Anthranilate + Pyruvate + H2O (R00985, EC 4.1.3.27). Catalysed by anthranilate synthase component I: trpE (NO713_04024); anthranilate synthase component II: trpG (NO713_00775). Alternatively: Chorismate + L-Glutamine <=> Anthranilate + Pyruvate + L-Glutamate (R00986, EC 4.1.3.27). Catalysed by anthranilate synthase component I: trpE; anthranilate synthase component II: trpG.
2) Anthranilate <=> N-(5-Phospho-D-ribosyl)anthranilate. N-(5-Phospho-D-ribosyl)anthranilate + Diphosphate <=> Anthranilate + 5-Phospho-alpha-D-ribose 1-diphosphate (R01073, EC 2.4.2.18). Catalysed by anthranilate phosphoribosyltransferase: trpD (NO713_01238).
3) N-(5-Phospho-D-ribosyl)anthranilate <=> 1-(2-Carboxyphenylamino)-1-deoxy-D-ribulose 5-phosphate (R03509, EC 5.3.1.24). Catalysed by phosphoribosylanthranilate isomerase: trpF (NO713_04105).
4) 1-(2-Carboxyphenylamino)-1-deoxy-D-ribulose 5-phosphate <=> Indoleglycerol phosphate. 1-(2-Carboxyphenylamino)-1-deoxy-D-ribulose 5-phosphate <=> Indoleglycerol phosphate + CO2 + H2O (R03508, EC 4.1.1.48). Catalysed by indole-3-glycerol phosphate synthase: trpC (NO713_05684).
5) Indoleglycerol phosphate <=> L-Tryptophan. L-Serine + Indoleglycerol phosphate <=> L-Tryptophan + D-Glyceraldehyde 3-phosphate + H2O (R02722, EC 4.2.1.20). Catalysed by tryptophan synthase alpha chain: trpA (NO713_04854); tryptophan synthase beta chain: trpB1 (NO713_01300).

[Reaction sequence 7]
1) L-Aspartate <=> 4-Phospho-L-aspartate. Reaction R00480 (lysC), as in step 1 of reaction sequence 5.
2) 4-Phospho-L-aspartate <=> L-Aspartate 4-semialdehyde. Reaction R02291 (asd), as in step 2 of reaction sequence 5.
3) L-Aspartate 4-semialdehyde <=> L-Homoserine. L-Homoserine + NAD+ <=> L-Aspartate 4-semialdehyde + NADH + H+ (R01773, EC 1.1.1.3). Catalysed by homoserine dehydrogenase: hom (NO713_02156). Alternatively: L-Homoserine + NADP+ <=> L-Aspartate 4-semialdehyde + NADPH + H+ (R01775, EC 1.1.1.3). Catalysed by homoserine dehydrogenase: hom.
4) L-Homoserine <=> O-Phospho-L-homoserine. ATP + L-Homoserine <=> ADP + O-Phospho-L-homoserine (R01771, EC 2.7.1.39). Catalysed by homoserine kinase: thrB (NO713_04609).
5) O-Phospho-L-homoserine <=> L-Threonine. O-Phospho-L-homoserine + H2O <=> L-Threonine + Orthophosphate (R01466, EC 4.2.3.1). Catalysed by threonine synthase: thrC (NO713_04818), thrC (NO713_04956).

[Reaction sequence 8]
1) D-Glucose 1-phosphate <=> ADP-glucose. ATP + D-Glucose 1-phosphate <=> Diphosphate + ADP-glucose (R00948, EC 2.7.7.27). Catalysed by glucose-1-phosphate adenylyltransferase: glgC (NO713_03445).
2) ADP-glucose <=> Amylose. ADP-glucose + Amylose <=> ADP + Amylose (R02421, EC 2.4.1.21). Catalysed by starch synthase: glgA1 (NO713_00663), glgA1 (NO713_04917).
3) Amylose <=> Starch (R02110, EC 2.4.1.18). Catalysed by 1,4-alpha-glucan branching enzyme: glgB (NO713_04165), treZ (NO713_05704); 1,4-alpha-glucan branching enzyme: NO713_05251.
4) Starch <=> Maltodextrin. Starch + n H2O <=> (n+1) Maltodextrin (R11261, EC 3.2.1.68). Catalysed by isoamylase: glgX (NO713_03199), glgX (NO713_04197).
5) Maltodextrin <=> 1-alpha-D-[(1->4)-alpha-D-Glucosyl](n-1)-alpha-D-glucopyranoside (R01824, EC 5.4.99.15). Catalysed by (1->4)-alpha-D-glucan 1-alpha-D-glucosylmutase: treY (NO713_03851).
6) 1-alpha-D-[(1->4)-alpha-D-Glucosyl](n-1)-alpha-D-glucopyranoside <=> alpha,alpha-Trehalose. 1-alpha-D-[(1->4)-alpha-D-Glucosyl](n-1)-alpha-D-glucopyranoside + H2O <=> alpha,alpha-Trehalose + Maltodextrin (R11256, EC 3.2.1.141). Catalysed by maltooligosyltrehalose trehalohydrolase: treZ (NO713_03838).

[Reaction sequence 9]
1) Ammonia <=> L-Glutamine. ATP + L-Glutamate + Ammonia <=> ADP + Orthophosphate + L-Glutamine (R00253, EC 6.3.1.2). Catalysed by glutamine synthetase: glnA (NO713_01443).
2) L-Glutamine <=> Carbamoyl phosphate. 2 ATP + L-Glutamine + HCO3- + H2O <=> 2 ADP + Orthophosphate + L-Glutamate + Carbamoyl phosphate (R00575, EC 6.3.5.5). Catalysed by carbamoyl-phosphate synthase large subunit: carB (NO713_02323); carbamoyl-phosphate synthase small subunit: carA (NO713_01985).
3) Carbamoyl phosphate <=> L-Citrulline. Carbamoyl phosphate + L-Ornithine <=> Orthophosphate + L-Citrulline (R01398, EC 2.1.3.3). Catalysed by ornithine carbamoyltransferase: argF (NO713_02735).
4) L-Citrulline <=> N-(L-Arginino)succinate. ATP + L-Citrulline + L-Aspartate <=> AMP + Diphosphate + N-(L-Arginino)succinate (R01954, EC 6.3.4.5). Catalysed by argininosuccinate synthase: argG (NO713_01765).
5) N-(L-Arginino)succinate <=> L-Arginine. N-(L-Arginino)succinate <=> Fumarate + L-Arginine (R01086, EC 4.3.2.1). Catalysed by argininosuccinate lyase: argH (NO713_00455).
6) L-Arginine <=> CO2 + Ammonia. L-Arginine + 2 H2O <=> L-Ornithine + CO2 + 2 Ammonia (R13308, EC 3.5.3.27). Catalysed by arginine dihydrolase / ornithine cyclodeaminase: NO713_04583.

[Reaction sequence 10]
1) L-Valine <=> 3-Methyl-2-oxobutanoic acid. Reaction R01214 (ilvE), as in step 5 of reaction sequence 2.
2) 3-Methyl-2-oxobutanoic acid <=> 2-Dehydropantoate. 5,10-Methylenetetrahydrofolate + 3-Methyl-2-oxobutanoic acid + H2O <=> Tetrahydrofolate + 2-Dehydropantoate (R01226, EC 2.1.2.11). Catalysed by 3-methyl-2-oxobutanoate hydroxymethyltransferase: panB (NO713_01254).
3) 2-Dehydropantoate <=> (R)-Pantoate. (R)-Pantoate + NADP+ <=> 2-Dehydropantoate + NADPH + H+ (R02472, EC 1.1.1.169). Catalysed by 2-dehydropantoate 2-reductase: NO713_03416.
4) New starting compound: L-Aspartate <=> beta-Alanine. L-Aspartate <=> beta-Alanine + CO2 (R00489, EC 4.1.1.11). Catalysed by aspartate 1-decarboxylase: panD (NO713_00643).
5) (R)-Pantoate + beta-Alanine <=> Pantothenate. ATP + (R)-Pantoate + beta-Alanine <=> AMP + Diphosphate + Pantothenate (R02473, EC 6.3.2.1). Catalysed by pantoate ligase / CMP/dCMP kinase: panC_cmk (NO713_03763).

[Reaction sequence 11]
1) 3-Methyl-2-oxobutanoic acid + Acetyl-CoA <=> alpha-Isopropylmalate. alpha-Isopropylmalate + CoA <=> Acetyl-CoA + 3-Methyl-2-oxobutanoic acid + H2O (R01213, EC 2.3.3.13). Catalysed by 2-isopropylmalate synthase: leuA (NO713_00635), cimA (NO713_04136).
2) alpha-Isopropylmalate <=> (2R,3S)-3-Isopropylmalate. alpha-Isopropylmalate <=> 2-Isopropylmaleate + H2O (R03968, EC 4.2.1.33). Catalysed by 3-isopropylmalate/(R)-2-methylmalate dehydratase large subunit: leuC (NO713_05078); 3-isopropylmalate/(R)-2-methylmalate dehydratase small subunit: leuD (NO713_05079). Then: (2R,3S)-3-Isopropylmalate <=> 2-Isopropylmaleate + H2O (R04001, EC 4.2.1.33). Catalysed by 3-isopropylmalate/(R)-2-methylmalate dehydratase large subunit: leuC; 3-isopropylmalate/(R)-2-methylmalate dehydratase small subunit: leuD.
3) (2R,3S)-3-Isopropylmalate => 4-Methyl-2-oxopentanoate. (2R,3S)-3-Isopropylmalate + NAD+ <=> (2S)-2-Isopropyl-3-oxosuccinate + NADH + H+ (R04426, EC 1.1.1.85). Catalysed by 3-isopropylmalate dehydrogenase: leuB (NO713_04243). Then: 4-Methyl-2-oxopentanoate + CO2 <=> (2S)-2-Isopropyl-3-oxosuccinate (R01652). Non-enzymatic.

[Reaction sequence 12]
1) D-Glucose 1-phosphate <=> dTDP-glucose. dTTP + D-Glucose 1-phosphate <=> Diphosphate + dTDP-glucose (R02328, EC 2.7.7.24). Catalysed by glucose-1-phosphate thymidylyltransferase: oleS (NO713_05642).
2) dTDP-glucose <=> dTDP-4-oxo-6-deoxy-D-glucose. dTDP-glucose <=> dTDP-4-oxo-6-deoxy-D-glucose + H2O (R06513, EC 4.2.1.46). Catalysed by dTDP-glucose 4,6-dehydratase: rfbB (NO713_03189).
3) dTDP-4-oxo-6-deoxy-D-glucose <=> dTDP-4-dehydro-beta-L-rhamnose (R06514, EC 5.1.3.13). Catalysed by dTDP-4-dehydrorhamnose 3,5-epimerase: rmlC (NO713_05644).
4) dTDP-4-dehydro-beta-L-rhamnose <=> dTDP-L-rhamnose. dTDP-L-rhamnose + NADP+ <=> dTDP-4-dehydro-beta-L-rhamnose + NADPH + H+ (R02777, EC 1.1.1.133). Catalysed by dTDP-4-dehydrorhamnose reductase: mat2b (NO713_03331), rmlD (NO713_05643).

[Reaction sequence 13]
1) Dimethylallyl diphosphate + Isopentenyl diphosphate <=> Geranyl diphosphate. Dimethylallyl diphosphate + Isopentenyl diphosphate <=> Diphosphate + Geranyl diphosphate (R01658, EC 2.5.1.1). Catalysed by geranylgeranyl diphosphate synthase, type II: crtE (NO713_00241), idsA (NO713_00914).
2) Geranyl diphosphate + Isopentenyl diphosphate <=> trans,trans-Farnesyl diphosphate. Geranyl diphosphate + Isopentenyl diphosphate <=> Diphosphate + trans,trans-Farnesyl diphosphate (R02003, EC 2.5.1.10). Catalysed by geranylgeranyl diphosphate synthase, type II: crtE, idsA.
3) trans,trans-Farnesyl diphosphate + Isopentenyl diphosphate <=> Geranylgeranyl diphosphate. trans,trans-Farnesyl diphosphate + Isopentenyl diphosphate <=> Diphosphate + Geranylgeranyl diphosphate (R02061, EC 2.5.1.29). Catalysed by geranylgeranyl diphosphate synthase, type II: crtE, idsA.

[Reaction sequence 14]
1) L-Serine <=> O-Acetyl-L-serine. L-Serine + Acetyl-CoA <=> O-Acetyl-L-serine + CoA (R00586, EC 2.3.1.30). Catalysed by serine O-acetyltransferase: cysE (NO713_01176), cysE (NO713_02565), cysE (NO713_02602).
2) O-Acetyl-L-serine + Hydrogen sulfide <=> L-Cysteine. O-Acetyl-L-serine + Hydrogen sulfide <=> L-Cysteine + Acetate (R00897, EC 2.5.1.47). Catalysed by cysteine synthase: cys-17 (NO713_05398), cysK (NO713_05687).

[Reaction sequence 15 (genes listed for only part of it)]
1) Lycopene <=> gamma-Carotene (R05341, EC 5.5.1.19). Catalysed by lycopene cyclase CruA: NO713_03561; lycopene cyclase CruP: NO713_01930.
2) gamma-Carotene <=> beta-Carotene (R03824, EC 5.5.1.19). Catalysed by lycopene cyclase CruA: NO713_03561; lycopene cyclase CruP: NO713_01930.
3) beta-Carotene <=> beta-Cryptoxanthin. Reaction R07558. No gene is listed for this step.
4) beta-Cryptoxanthin <=> Zeaxanthin. Reaction R07559. No gene is listed for this step.

[Reaction sequence 16 (genes listed for only part of it)]
1) Phytyl diphosphate + Homogentisate <=> 2-Methyl-6-phytylquinol. Phytyl diphosphate + Homogentisate <=> 2-Methyl-6-phytylquinol + Diphosphate + CO2 (R07500, EC 2.5.1.115). Catalysed by homogentisate phytyltransferase / homogentisate geranylgeranyltransferase: NO713_03650.
2) 2-Methyl-6-phytylquinol <=> 2,3-Dimethyl-5-phytylquinol. Reaction R07501. No gene is listed for this step.
3) 2,3-Dimethyl-5-phytylquinol <=> gamma-Tocopherol (R07502, EC 5.5.1.24). Catalysed by tocopherol cyclase: VTE1 (NO713_04432).
4) gamma-Tocopherol <=> alpha-Tocopherol. S-Adenosyl-L-methionine + gamma-Tocopherol <=> S-Adenosyl-L-homocysteine + alpha-Tocopherol (R07236, EC 2.1.1.95). Catalysed by tocopherol O-methyltransferase: VTE4 (NO713_03545).
5) From the product of step 1: 2-Methyl-6-phytylquinol <=> delta-Tocopherol (R07503, EC 5.5.1.24). Catalysed by tocopherol cyclase: VTE1.
6) delta-Tocopherol <=> beta-Tocopherol. delta-Tocopherol + S-Adenosyl-L-methionine <=> beta-Tocopherol + S-Adenosyl-L-homocysteine (R07504, EC 2.1.1.95). Catalysed by tocopherol O-methyltransferase: VTE4.
7) From the substrate of step 1: Geranylgeranyl diphosphate + Homogentisate <=> 6-Geranylgeranyl-2-methylbenzene-1,4-diol. Geranylgeranyl diphosphate + Homogentisate <=> Diphosphate + 6-Geranylgeranyl-2-methylbenzene-1,4-diol + CO2 (R10708, EC 2.5.1.116). Catalysed by homogentisate phytyltransferase / homogentisate geranylgeranyltransferase: NO713_03650.
8) 6-Geranylgeranyl-2-methylbenzene-1,4-diol <=> 6-Geranylgeranyl-2,3-dimethylbenzene-1,4-diol. Reaction R10710. No gene is listed for this step.
9) 6-Geranylgeranyl-2,3-dimethylbenzene-1,4-diol <=> gamma-Tocotrienol. gamma-Tocotrienol <=> 6-Geranylgeranyl-2,3-dimethylbenzene-1,4-diol (R10624, EC 5.5.1.24). Catalysed by tocopherol cyclase: VTE1.
10) gamma-Tocotrienol <=> alpha-Tocotrienol. S-Adenosyl-L-methionine + gamma-Tocotrienol <=> S-Adenosyl-L-homocysteine + alpha-Tocotrienol (R10491, EC 2.1.1.95). Catalysed by tocopherol O-methyltransferase: VTE4.
11) From the product of step 7: 6-Geranylgeranyl-2-methylbenzene-1,4-diol <=> delta-Tocotrienol. delta-Tocotrienol <=> 6-Geranylgeranyl-2-methylbenzene-1,4-diol (R10623, EC 5.5.1.24). Catalysed by tocopherol cyclase: VTE1.
12) delta-Tocotrienol <=> beta-Tocotrienol. S-Adenosyl-L-methionine + delta-Tocotrienol <=> S-Adenosyl-L-homocysteine + beta-Tocotrienol (R10492, EC 2.1.1.95). Catalysed by tocopherol O-methyltransferase: VTE4.

[Reaction sequence 17 (genes listed for only part of it)]
1) D-Ribulose 1,5-bisphosphate <=> 2-Phosphoglycolate + 3-Phospho-D-glycerate. D-Ribulose 1,5-bisphosphate + Oxygen <=> 3-Phospho-D-glycerate + 2-Phosphoglycolate (R03140, EC 4.1.1.39). Catalysed by ribulose-bisphosphate carboxylase large chain: cbbL (NO713_04066); ribulose-bisphosphate carboxylase small chain: cbbS (NO713_04068).
2) 2-Phosphoglycolate <=> Glycolate. 2-Phosphoglycolate + H2O <=> Glycolate + Orthophosphate (R01334, EC 3.1.3.18). Catalysed by phosphoglycolate phosphatase: NO713_01246, cbbZ (NO713_05109).
3) Glycolate + Oxygen <=> Glyoxylate + Hydrogen peroxide (R00475, EC 1.1.3.15). Catalysed by glycolate dehydrogenase FAD-linked subunit: glcD (NO713_01447), glcD (NO713_02890); glycolate dehydrogenase FAD-binding subunit: glcD (NO713_02704); glycolate dehydrogenase iron-sulfur subunit: glcF (NO713_02703).
4) Hydrogen peroxide <=> Oxygen. Reaction R00009. No gene is listed for this step.
5) From the product of step 3: Glyoxylate + L-Glutamate <=> 2-Oxoglutarate + Glycine. Glycine + 2-Oxoglutarate <=> Glyoxylate + L-Glutamate (R00372, EC 2.6.1.44). Catalysed by alanine-glyoxylate transaminase / serine-glyoxylate transaminase / serine-pyruvate transaminase: Agxt (NO713_03781).
  Alternative to step 5: Glyoxylate => Glycine. L-Alanine + Glyoxylate <=> Pyruvate + Glycine (R00369, EC 2.6.1.44). Catalysed by alanine-glyoxylate transaminase / serine-glyoxylate transaminase / serine-pyruvate transaminase: Agxt.
6) Glycine <=> L-Serine. 5,10-Methylenetetrahydrofolate + Glycine + H2O <=> Tetrahydrofolate + L-Serine (R00945, EC 2.1.2.1). Catalysed by glycine hydroxymethyltransferase: glyA (NO713_02006).
7) L-Serine + Glyoxylate <=> Hydroxypyruvate + Glycine (R00588, EC 2.6.1.45). Catalysed by alanine-glyoxylate transaminase / serine-glyoxylate transaminase / serine-pyruvate transaminase: Agxt.
8) Hydroxypyruvate <=> D-Glycerate. D-Glycerate + NAD+ <=> Hydroxypyruvate + NADH + H+ (R01388, EC 1.1.1.81). Catalysed by glyoxylate/hydroxypyruvate reductase: ghrA (NO713_00962). Alternatively: D-Glycerate + NADP+ <=> Hydroxypyruvate + NADPH + H+ (R01392, EC 1.1.1.79, 1.1.1.81). Catalysed by glyoxylate/hydroxypyruvate reductase: ghrA.
9) D-Glycerate <=> 3-Phospho-D-glycerate. ATP + D-Glycerate <=> ADP + 3-Phospho-D-glycerate (R01514, EC 2.7.1.31). Catalysed by D-glycerate 3-kinase: mug58 (NO713_00373).
10) From the product of step 7: Glycine <=> Ammonia. Glycine + Tetrahydrofolate + NAD+ <=> 5,10-Methylenetetrahydrofolate + Ammonia + CO2 + NADH + H+ (R01221, EC 1.4.1.27). Catalysed by glycine cleavage system P protein (glycine dehydrogenase): gcvP (NO713_04188); dihydrolipoyl dehydrogenase: lpdA (NO713_02103); glycine cleavage system T protein (aminomethyltransferase): gcvT (NO713_02562); glycine cleavage system H protein: gcvH (NO713_01275).

[Reaction sequence 18]
1) 5-Phospho-alpha-D-ribose 1-diphosphate <=> 1-(5-Phospho-D-ribosyl)-ATP. 1-(5-Phospho-D-ribosyl)-ATP + Diphosphate <=> ATP + 5-Phospho-alpha-D-ribose 1-diphosphate (R01071, EC 2.4.2.17). Catalysed by ATP phosphoribosyltransferase: hisG (NO713_03881); ATP phosphoribosyltransferase regulatory subunit: hisZ (NO713_02174).
2) 1-(5-Phospho-D-ribosyl)-ATP <=> Phosphoribosyl-AMP. 1-(5-Phospho-D-ribosyl)-ATP + H2O <=> Phosphoribosyl-AMP + Diphosphate (R04035, EC 3.6.1.31). Catalysed by phosphoribosyl-AMP cyclohydrolase / phosphoribosyl-ATP pyrophosphohydrolase: hisI (NO713_00705).
3) Phosphoribosyl-AMP <=> 5-(5-Phospho-D-ribosylaminoformimino)-1-(5-phosphoribosyl)-imidazole-4-carboxamide. Phosphoribosyl-AMP + H2O <=> 5-(5-Phospho-D-ribosylaminoformimino)-1-(5-phosphoribosyl)-imidazole-4-carboxamide (R04037, EC 3.5.4.19). Catalysed by phosphoribosyl-AMP cyclohydrolase: hisI (NO713_04026); phosphoribosyl-AMP cyclohydrolase / phosphoribosyl-ATP pyrophosphohydrolase: hisI.
4) 5-(5-Phospho-D-ribosylaminoformimino)-1-(5-phosphoribosyl)-imidazole-4-carboxamide <=> N-(5'-Phospho-D-1'-ribulosylformimino)-5-amino-1-(5''-phospho-D-ribosyl)-4-imidazolecarboxamide (R04640, EC 5.3.1.16). Catalysed by phosphoribosylformimino-5-aminoimidazole carboxamide ribotide isomerase: hisA (NO713_05058).

The pathway described above: Biosynthesis of secondary metabolites - Planktothrix pseudagardhii
KEGG pathway ppsu01110
Class: Pathway map
